Reactions with no subsystem in an organism or community that the file does not name
Subsystem of lane122s000605_bin.1.o (franciscozorrilla/soil_auxo), a genome-scale metabolic model of an organism or community that the file does not name. It holds 4 reactions and 1 gene.

- L-Cysteine + H+ + NADPH -> L-Alanine + Hydrogen sulfide + NADP+ in the cytosol. Cysteine lyase (nadph), encoded by k141_506165_flag_0_multi_6_9824_len_17508_2.
- 0.000223 10-Formyltetrahydrofolate + 0.513689 L-Alanine + 0.000223 S-Adenosyl-L-methionine + 0.295792 L-Arginine + 0.241055 L-Asparagine + 0.241055 L-Aspartate + 54.1248 ATP + 0.005205 Calcium + 0.005205 Chloride + 0.000576 CoA + 0.0001 Co2+ + 0.133508 CTP + 0.000709 Copper + 0.09158 L-Cysteine + 0.026166 DATP + 0.027017 DCTP + 0.027017 DGTP + 0.026166 DTTP + 0.000223 FAD + 0.006715 Fe2+ + 0.007808 Iron (Fe3+) + 0.26316 L-Glutamine + 0.26316 L-Glutamate + 0.612638 Glycine + 0.215096 GTP + 48.6015 H2O + 0.094738 L-Histidine + 0.290529 L-Isoleucine + 0.195193 Potassium + 0.450531 L-Leucine + 0.343161 L-Lysine + 0.153686 L-Methionine + 0.008675 Magnesium + 0.000223 5,10-Methylenetetrahydrofolate + 0.000691 Manganese + 0.0001 Menaquinol 8 + 0.001831 NAD+ + 0.000447 NADP+ + 0.185265 L-Phenylalanine + 0.221055 L-Proline + 0.000223 Pyridoxal 5'-phosphate + 0.000223 Riboflavin C17H20N4O6 + 0.215792 L-Serine + 0.004338 Sulfate + 0.000223 5,6,7,8-Tetrahydrofolate + 0.000223 Thiamine diphosphate + 0.253687 L-Threonine + 0.056843 L-Tryptophan + 0.137896 L-Tyrosine + 0.1 Undecaprenyl-diphospho-N-acetylmuramoyl-(N-acetylglucosamine)-L-ala-D-glu-meso-2,6-diaminopimeloyl-D-ala-D-ala + 0.144104 UTP + 0.423162 L-Valine + 0.000341 Zinc -> 53.95 ADP + 53.95 H+ + 53.9457 Phosphate + 0.773903 Diphosphate in the cytosol. Biomass reaction, no gene assigned.
- 5-Formyltetrahydrofolate + H+ <-> H2O + 5,10-Methenyltetrahydrofolate in the cytosol. MTAM_1, no gene assigned.
- ATP + CoA + Phenylacetic acid -> AMP + Phenylacetyl-CoA + Diphosphate in the cytosol. Phenylacetate---CoA ligase, no gene assigned.